Biosynthesis of secondary metabolites - Thiocystis violascens (part 1 of 3)
KEGG pathway tvi01110
Organism: Thiocystis violascens (Prokaryotes > Bacteria > other Gammaproteobacteria > Thiocystis)
Derived from the reference map by orthology, which does not show that the pathway is active here.
Class: Pathway map

Heme biosynthesis, plants and bacteria, glutamate => heme (module M00121, complete in this genome)
Step 1: L-Glutamate <=> L-Glutamyl-tRNA(Glu). tRNA(Glu) + L-Glutamate + ATP <=> L-Glutamyl-tRNA(Glu) + Diphosphate + AMP (R05578, EC 6.1.1.17). Catalysed by glutamyl-tRNA synthetase: Thivi_3840.
Step 2: L-Glutamyl-tRNA(Glu) <=> (S)-4-Amino-5-oxopentanoate. L-Glutamyl-tRNA(Glu) + NADPH + H+ <=> (S)-4-Amino-5-oxopentanoate + tRNA(Glu) + NADP+ (R04109, EC 1.2.1.70). Catalysed by glutamyl-tRNA reductase: Thivi_4174.
Step 3: (S)-4-Amino-5-oxopentanoate <=> 5-Aminolevulinate. 5-Aminolevulinate <=> (S)-4-Amino-5-oxopentanoate (R02272, EC 5.4.3.8). Catalysed by glutamate-1-semialdehyde 2,1-aminomutase: Thivi_3076.
Step 4: 5-Aminolevulinate <=> Porphobilinogen. 2 5-Aminolevulinate <=> Porphobilinogen + 2 H2O (R00036, EC 4.2.1.24). Catalysed by porphobilinogen synthase: Thivi_3089.
Step 5: Porphobilinogen <=> Hydroxymethylbilane. 4 Porphobilinogen + H2O <=> Hydroxymethylbilane + 4 Ammonia (R00084, EC 2.5.1.61). Catalysed by hydroxymethylbilane synthase: Thivi_3884.
Step 6: Hydroxymethylbilane <=> Uroporphyrinogen III. Hydroxymethylbilane <=> Uroporphyrinogen III + H2O (R03165, EC 4.2.1.75). Catalysed by uroporphyrinogen-III synthase: Thivi_3883.
Step 7: Uroporphyrinogen III <=> Coproporphyrinogen III. Uroporphyrinogen III <=> Coproporphyrinogen III + 4 CO2 (R03197, EC 4.1.1.37). Catalysed by uroporphyrinogen decarboxylase: Thivi_2894.
Step 8: Coproporphyrinogen III <=> Protoporphyrinogen IX. Coproporphyrinogen III + Oxygen <=> Protoporphyrinogen IX + 2 CO2 + 2 H2O (R03220, EC 1.3.3.3). Catalysed by coproporphyrinogen III oxidase: Thivi_3474. Alternatively: Coproporphyrinogen III + 2 S-Adenosyl-L-methionine <=> Protoporphyrinogen IX + 2 CO2 + 2 L-Methionine + 2 5'-Deoxyadenosine (R06895, EC 1.3.98.3). Catalysed by oxygen-independent coproporphyrinogen III oxidase: Thivi_0626, Thivi_2400.
Step 9: Protoporphyrinogen IX <=> Protoporphyrin. Protoporphyrinogen IX + 3 Oxygen <=> Protoporphyrin + 3 Hydrogen peroxide (R03222, EC 1.3.3.4). Catalysed by protoporphyrinogen/coproporphyrinogen III oxidase: Thivi_2837.
Step 10: Protoporphyrin <=> Heme. Protoporphyrin + Fe2+ <=> Heme + 2 H+ (R00310, EC 4.98.1.1). Catalysed by protoporphyrin/coproporphyrin ferrochelatase: Thivi_1624.

Valine/isoleucine biosynthesis, pyruvate => valine / 2-oxobutanoate => isoleucine (module M00019, complete in this genome)
Step 1: Pyruvate <=> (S)-2-Acetolactate. (S)-2-Acetolactate + CO2 <=> 2 Pyruvate (R00226, EC 2.2.1.6). Catalysed by acetolactate synthase I/II/III large subunit: Thivi_1004, Thivi_2146; acetolactate synthase I/III small subunit: Thivi_1003.
Step 2: (S)-2-Acetolactate <=> 3-Hydroxy-3-methyl-2-oxobutanoic acid (R05071, EC 1.1.1.86). Catalysed by ketol-acid reductoisomerase: Thivi_0995.
Step 3: 3-Hydroxy-3-methyl-2-oxobutanoic acid <=> (R)-2,3-Dihydroxy-3-methylbutanoate. (R)-2,3-Dihydroxy-3-methylbutanoate + NADP+ <=> 3-Hydroxy-3-methyl-2-oxobutanoic acid + NADPH + H+ (R04440, EC 1.1.1.86). Catalysed by ketol-acid reductoisomerase: Thivi_0995.
* Alternative to steps 2-3: (S)-2-Acetolactate => (R)-2,3-Dihydroxy-3-methylbutanoate. (R)-2,3-Dihydroxy-3-methylbutanoate + NADP+ <=> (S)-2-Acetolactate + NADPH + H+ (R04439, EC 1.1.1.86). Catalysed by ketol-acid reductoisomerase: Thivi_0995.
Step 4: (R)-2,3-Dihydroxy-3-methylbutanoate <=> 3-Methyl-2-oxobutanoic acid. (R)-2,3-Dihydroxy-3-methylbutanoate <=> 3-Methyl-2-oxobutanoic acid + H2O (R04441, EC 4.2.1.9). Catalysed by dihydroxy-acid dehydratase: Thivi_1905.
Step 5: 3-Methyl-2-oxobutanoic acid <=> L-Valine. L-Valine + 2-Oxoglutarate <=> 3-Methyl-2-oxobutanoic acid + L-Glutamate (R01214, EC 2.6.1.42). Catalysed by branched-chain amino acid aminotransferase: Thivi_0737.
Step 6: New starting compound: 2-Oxobutanoate <=> (S)-2-Aceto-2-hydroxybutanoate. Pyruvate + 2-Oxobutanoate <=> (S)-2-Aceto-2-hydroxybutanoate + CO2 (R08648, EC 2.2.1.6). Catalysed by acetolactate synthase I/II/III large subunit: Thivi_1004, Thivi_2146; acetolactate synthase I/III small subunit: Thivi_1003.
Step 7: (S)-2-Aceto-2-hydroxybutanoate <=> (R)-3-Hydroxy-3-methyl-2-oxopentanoate (R05069, EC 1.1.1.86). Catalysed by ketol-acid reductoisomerase: Thivi_0995.
Step 8: (R)-3-Hydroxy-3-methyl-2-oxopentanoate <=> (R)-2,3-Dihydroxy-3-methylpentanoate. (R)-2,3-Dihydroxy-3-methylpentanoate + NADP+ <=> (R)-3-Hydroxy-3-methyl-2-oxopentanoate + NADPH + H+ (R05068, EC 1.1.1.86). Catalysed by ketol-acid reductoisomerase: Thivi_0995.
Step 9: (R)-2,3-Dihydroxy-3-methylpentanoate <=> (S)-3-Methyl-2-oxopentanoic acid. (R)-2,3-Dihydroxy-3-methylpentanoate <=> (S)-3-Methyl-2-oxopentanoic acid + H2O (R05070, EC 4.2.1.9). Catalysed by dihydroxy-acid dehydratase: Thivi_1905.
Step 10: (S)-3-Methyl-2-oxopentanoic acid <=> L-Isoleucine. L-Isoleucine + 2-Oxoglutarate <=> (S)-3-Methyl-2-oxopentanoic acid + L-Glutamate (R02199, EC 2.6.1.42). Catalysed by branched-chain amino acid aminotransferase: Thivi_0737.

Histidine biosynthesis, PRPP => histidine (module M00026, complete in this genome)
Step 1: 5-Phospho-alpha-D-ribose 1-diphosphate <=> 1-(5-Phospho-D-ribosyl)-ATP. 1-(5-Phospho-D-ribosyl)-ATP + Diphosphate <=> ATP + 5-Phospho-alpha-D-ribose 1-diphosphate (R01071, EC 2.4.2.17). Catalysed by ATP phosphoribosyltransferase: Thivi_1269, Thivi_3228; ATP phosphoribosyltransferase regulatory subunit: Thivi_0415.
Step 2: 1-(5-Phospho-D-ribosyl)-ATP <=> Phosphoribosyl-AMP. 1-(5-Phospho-D-ribosyl)-ATP + H2O <=> Phosphoribosyl-AMP + Diphosphate (R04035, EC 3.6.1.31). Catalysed by phosphoribosyl-ATP pyrophosphohydrolase: Thivi_2531.
Step 3: Phosphoribosyl-AMP <=> 5-(5-Phospho-D-ribosylaminoformimino)-1-(5-phosphoribosyl)-imidazole-4-carboxamide. Phosphoribosyl-AMP + H2O <=> 5-(5-Phospho-D-ribosylaminoformimino)-1-(5-phosphoribosyl)-imidazole-4-carboxamide (R04037, EC 3.5.4.19). Catalysed by phosphoribosyl-AMP cyclohydrolase: Thivi_2532.
Step 4: 5-(5-Phospho-D-ribosylaminoformimino)-1-(5-phosphoribosyl)-imidazole-4-carboxamide <=> N-(5'-Phospho-D-1'-ribulosylformimino)-5-amino-1-(5''-phospho-D-ribosyl)-4-imidazolecarboxamide (R04640, EC 5.3.1.16). Catalysed by phosphoribosylformimino-5-aminoimidazole carboxamide ribotide isomerase: Thivi_2533.
Step 5: N-(5'-Phospho-D-1'-ribulosylformimino)-5-amino-1-(5''-phospho-D-ribosyl)-4-imidazolecarboxamide <=> D-erythro-1-(Imidazol-4-yl)glycerol 3-phosphate. N-(5'-Phospho-D-1'-ribulosylformimino)-5-amino-1-(5''-phospho-D-ribosyl)-4-imidazolecarboxamide + L-Glutamine <=> D-erythro-1-(Imidazol-4-yl)glycerol 3-phosphate + 1-(5'-Phosphoribosyl)-5-amino-4-imidazolecarboxamide + L-Glutamate (R04558, EC 4.3.2.10). Catalysed by imidazole glycerol-phosphate synthase: Thivi_3177.
Step 6: D-erythro-1-(Imidazol-4-yl)glycerol 3-phosphate <=> 3-(Imidazol-4-yl)-2-oxopropyl phosphate. D-erythro-1-(Imidazol-4-yl)glycerol 3-phosphate <=> 3-(Imidazol-4-yl)-2-oxopropyl phosphate + H2O (R03457, EC 4.2.1.19). Catalysed by imidazoleglycerol-phosphate dehydratase: Thivi_2534.
Step 7: 3-(Imidazol-4-yl)-2-oxopropyl phosphate <=> L-Histidinol phosphate. L-Histidinol phosphate + 2-Oxoglutarate <=> 3-(Imidazol-4-yl)-2-oxopropyl phosphate + L-Glutamate (R03243, EC 2.6.1.9). Catalysed by histidinol-phosphate aminotransferase: Thivi_2124, Thivi_3225.
Step 8: L-Histidinol phosphate <=> L-Histidinol. L-Histidinol phosphate + H2O <=> L-Histidinol + Orthophosphate (R03013, EC 3.1.3.15). Catalysed by histidinol-phosphatase: Thivi_3620.
Step 9: L-Histidinol <=> L-Histidinal. L-Histidinol + NAD+ <=> L-Histidinal + NADH + H+ (R03012, EC 1.1.1.23). Catalysed by histidinol dehydrogenase: Thivi_3226.
Step 10: L-Histidinal <=> L-Histidine. L-Histidinal + H2O + NAD+ <=> L-Histidine + NADH + H+ (R01163, EC 1.1.1.23). Catalysed by histidinol dehydrogenase: Thivi_3226.

Riboflavin biosynthesis, plants and bacteria, GTP => riboflavin/FMN/FAD (module M00125, complete in this genome)
Step 1: GTP <=> 2,5-Diamino-6-(5-phospho-D-ribosylamino)pyrimidin-4(3H)-one. GTP + 4 H2O <=> Formate + 2,5-Diamino-6-(5-phospho-D-ribosylamino)pyrimidin-4(3H)-one + 2 Orthophosphate (R00425, EC 3.5.4.25). Catalysed by 3,4-dihydroxy 2-butanone 4-phosphate synthase / GTP cyclohydrolase II: Thivi_1034.
Step 2: 2,5-Diamino-6-(5-phospho-D-ribosylamino)pyrimidin-4(3H)-one <=> 5-Amino-6-(5'-phosphoribosylamino)uracil. 2,5-Diamino-6-(5-phospho-D-ribosylamino)pyrimidin-4(3H)-one + H2O <=> 5-Amino-6-(5'-phosphoribosylamino)uracil + Ammonia (R03459, EC 3.5.4.26). Catalysed by diaminohydroxyphosphoribosylaminopyrimidine deaminase / 5-amino-6-(5-phosphoribosylamino)uracil reductase: Thivi_1032.
Step 3: 5-Amino-6-(5'-phosphoribosylamino)uracil <=> 5-Amino-6-(5'-phospho-D-ribitylamino)uracil. 5-Amino-6-(5'-phospho-D-ribitylamino)uracil + NADP+ <=> 5-Amino-6-(5'-phosphoribosylamino)uracil + NADPH + H+ (R03458, EC 1.1.1.193). Catalysed by diaminohydroxyphosphoribosylaminopyrimidine deaminase / 5-amino-6-(5-phosphoribosylamino)uracil reductase: Thivi_1032.
Step 4: 5-Amino-6-(5'-phospho-D-ribitylamino)uracil <=> 5-Amino-6-(1-D-ribitylamino)uracil. 5-Amino-6-(5'-phospho-D-ribitylamino)uracil + H2O <=> 5-Amino-6-(1-D-ribitylamino)uracil + Orthophosphate (R07280, EC 3.1.3.104). Catalysed by FMN hydrolase / 5-amino-6-(5-phospho-D-ribitylamino)uracil phosphatase: Thivi_3841.
Step 5: New starting compound: D-Ribulose 5-phosphate <=> L-3,4-Dihydroxybutan-2-one 4-phosphate. D-Ribulose 5-phosphate <=> L-3,4-Dihydroxybutan-2-one 4-phosphate + Formate (R07281, EC 4.1.99.12). Catalysed by 3,4-dihydroxy 2-butanone 4-phosphate synthase / GTP cyclohydrolase II: Thivi_1034.
Step 6: 5-Amino-6-(1-D-ribitylamino)uracil + L-3,4-Dihydroxybutan-2-one 4-phosphate <=> 6,7-Dimethyl-8-(D-ribityl)lumazine. 5-Amino-6-(1-D-ribitylamino)uracil + L-3,4-Dihydroxybutan-2-one 4-phosphate <=> 6,7-Dimethyl-8-(D-ribityl)lumazine + 2 H2O + Orthophosphate (R04457, EC 2.5.1.78). Catalysed by 6,7-dimethyl-8-ribityllumazine synthase: Thivi_1035.
Step 7: 6,7-Dimethyl-8-(D-ribityl)lumazine <=> Riboflavin. 2 6,7-Dimethyl-8-(D-ribityl)lumazine <=> Riboflavin + 5-Amino-6-(1-D-ribitylamino)uracil (R00066, EC 2.5.1.9). Catalysed by riboflavin synthase: Thivi_1033.
Step 8: Riboflavin <=> FMN. ATP + Riboflavin <=> ADP + FMN (R00549, EC 2.7.1.26). Catalysed by riboflavin kinase / FMN adenylyltransferase: Thivi_3345.
Step 9: FMN <=> FAD. ATP + FMN <=> Diphosphate + FAD (R00161, EC 2.7.7.2). Catalysed by riboflavin kinase / FMN adenylyltransferase: Thivi_3345.

Ubiquinone biosynthesis, prokaryotes, chorismate (+ polyprenyl-PP) => ubiquinol (module M00117, complete in this genome)
Step 1: Chorismate <=> 4-Hydroxybenzoate. 4-Hydroxybenzoate + Pyruvate <=> Chorismate (R01302, EC 4.1.3.40). Catalysed by chorismate lyase / 3-hydroxybenzoate synthase: Thivi_2245.
Step 2: 4-Hydroxybenzoate + all-trans-Polyprenyl diphosphate <=> 4-Hydroxy-3-polyprenylbenzoate. all-trans-Polyprenyl diphosphate + 4-Hydroxybenzoate <=> 4-Hydroxy-3-polyprenylbenzoate + Diphosphate (R05000, EC 2.5.1.39). Catalysed by 4-hydroxybenzoate polyprenyltransferase: Thivi_4155.
Step 3: 4-Hydroxy-3-polyprenylbenzoate <=> 2-Polyprenylphenol. 2-Polyprenylphenol + CO2 <=> 4-Hydroxy-3-polyprenylbenzoate (R04985, EC 4.1.1.98). Catalysed by 4-hydroxy-3-polyprenylbenzoate decarboxylase: Thivi_3866; flavin prenyltransferase: Thivi_3617.
Step 4: 2-Polyprenylphenol <=> 2-Polyprenyl-6-hydroxyphenol. 2-Polyprenylphenol + NADPH + H+ + Oxygen <=> 2-Polyprenyl-6-hydroxyphenol + NADP+ + H2O (R08768, EC 1.14.13.240). Catalysed by 2-polyprenylphenol 6-hydroxylase: Thivi_3383.
Step 5: 2-Polyprenyl-6-hydroxyphenol <=> 2-Polyprenyl-6-methoxyphenol. 2-Polyprenyl-6-hydroxyphenol + S-Adenosyl-L-methionine <=> 2-Polyprenyl-6-methoxyphenol + S-Adenosyl-L-homocysteine (R08769, EC 2.1.1.222). Catalysed by 2-polyprenyl-6-hydroxyphenyl methylase / 3-demethylubiquinone-9 3-methyltransferase: Thivi_0754, Thivi_1029.
Step 6: 2-Polyprenyl-6-methoxyphenol <=> 2-Methoxy-6-all-trans-polyprenyl-1,4-benzoquinol. 2-Polyprenyl-6-methoxyphenol + Oxygen <=> 2-Methoxy-6-all-trans-polyprenyl-1,4-benzoquinol + H2O (R12658, EC 1.14.13.-). Catalysed by 2-octaprenyl-6-methoxyphenol hydroxylase: Thivi_3384.
Step 7: 2-Methoxy-6-all-trans-polyprenyl-1,4-benzoquinol <=> 5-Methoxy-2-methyl-3-(all-trans-polyprenyl)benzene-1,4-diol. S-Adenosyl-L-methionine + 2-Methoxy-6-all-trans-polyprenyl-1,4-benzoquinol <=> S-Adenosyl-L-homocysteine + 5-Methoxy-2-methyl-3-(all-trans-polyprenyl)benzene-1,4-diol (R09737, EC 2.1.1.201). Catalysed by demethylmenaquinone methyltransferase / 2-methoxy-6-polyprenyl-1,4-benzoquinol methylase: Thivi_1732, Thivi_2246.
Step 8: 5-Methoxy-2-methyl-3-(all-trans-polyprenyl)benzene-1,4-diol <=> 3-Demethylubiquinol. 5-Methoxy-2-methyl-3-(all-trans-polyprenyl)benzene-1,4-diol + Reduced acceptor + Oxygen <=> 3-Demethylubiquinol + Acceptor + H2O (R12067, EC 1.14.99.60). Catalysed by 3-demethoxyubiquinol 3-hydroxylase: Thivi_3596.
Step 9: 3-Demethylubiquinol <=> Ubiquinol. S-Adenosyl-L-methionine + 3-Demethylubiquinol <=> S-Adenosyl-L-homocysteine + Ubiquinol (R12657, EC 2.1.1.64). Catalysed by 2-polyprenyl-6-hydroxyphenyl methylase / 3-demethylubiquinone-9 3-methyltransferase: Thivi_0754, Thivi_1029.

C5 isoprenoid biosynthesis, non-mevalonate pathway (module M00096, complete in this genome)
Step 1: D-Glyceraldehyde 3-phosphate + Pyruvate <=> 1-Deoxy-D-xylulose 5-phosphate. Pyruvate + D-Glyceraldehyde 3-phosphate <=> 1-Deoxy-D-xylulose 5-phosphate + CO2 (R05636, EC 2.2.1.7). Catalysed by 1-deoxy-D-xylulose-5-phosphate synthase: Thivi_1568.
Step 2: 1-Deoxy-D-xylulose 5-phosphate <=> 2-C-Methyl-D-erythritol 4-phosphate. 2-C-Methyl-D-erythritol 4-phosphate + NADP+ <=> 1-Deoxy-D-xylulose 5-phosphate + NADPH + H+ (R05688, EC 1.1.1.267). Catalysed by 1-deoxy-D-xylulose-5-phosphate reductoisomerase: Thivi_2751.
Step 3: 2-C-Methyl-D-erythritol 4-phosphate <=> 4-(Cytidine 5'-diphospho)-2-C-methyl-D-erythritol. 2-C-Methyl-D-erythritol 4-phosphate + CTP <=> 4-(Cytidine 5'-diphospho)-2-C-methyl-D-erythritol + Diphosphate (R05633, EC 2.7.7.60). Catalysed by 2-C-methyl-D-erythritol 4-phosphate cytidylyltransferase: Thivi_3977.
Step 4: 4-(Cytidine 5'-diphospho)-2-C-methyl-D-erythritol <=> 2-Phospho-4-(cytidine 5'-diphospho)-2-C-methyl-D-erythritol. 4-(Cytidine 5'-diphospho)-2-C-methyl-D-erythritol + ATP <=> 2-Phospho-4-(cytidine 5'-diphospho)-2-C-methyl-D-erythritol + ADP (R05634, EC 2.7.1.148). Catalysed by 4-diphosphocytidyl-2-C-methyl-D-erythritol kinase: Thivi_4176.
Step 5: 2-Phospho-4-(cytidine 5'-diphospho)-2-C-methyl-D-erythritol <=> 2-C-Methyl-D-erythritol 2,4-cyclodiphosphate. 2-Phospho-4-(cytidine 5'-diphospho)-2-C-methyl-D-erythritol <=> 2-C-Methyl-D-erythritol 2,4-cyclodiphosphate + CMP (R05637, EC 4.6.1.12). Catalysed by 2-C-methyl-D-erythritol 2,4-cyclodiphosphate synthase: Thivi_0503.
Step 6: 2-C-Methyl-D-erythritol 2,4-cyclodiphosphate <=> 1-Hydroxy-2-methyl-2-butenyl 4-diphosphate. 2-C-Methyl-D-erythritol 2,4-cyclodiphosphate + 2 Reduced ferredoxin <=> 1-Hydroxy-2-methyl-2-butenyl 4-diphosphate + H2O + 2 Oxidized ferredoxin (R08689, EC 1.17.7.1). Catalysed by (E)-4-hydroxy-3-methylbut-2-enyl-diphosphate synthase: Thivi_0806. Alternatively: 1-Hydroxy-2-methyl-2-butenyl 4-diphosphate + H2O + Oxidized flavodoxin <=> 2-C-Methyl-D-erythritol 2,4-cyclodiphosphate + Reduced flavodoxin (R10859, EC 1.17.7.3). Catalysed by (E)-4-hydroxy-3-methylbut-2-enyl-diphosphate synthase: Thivi_0806.
Step 7: 1-Hydroxy-2-methyl-2-butenyl 4-diphosphate <=> Isopentenyl diphosphate. 1-Hydroxy-2-methyl-2-butenyl 4-diphosphate + 2 Reduced ferredoxin + 2 H+ <=> Isopentenyl diphosphate + 2 Oxidized ferredoxin + H2O (R05884, EC 1.17.7.4). Catalysed by 4-hydroxy-3-methylbut-2-en-1-yl diphosphate reductase: Thivi_4529.
Step 8: Isopentenyl diphosphate <=> Dimethylallyl diphosphate (R01123, EC 5.3.3.2). Catalysed by isopentenyl-diphosphate Delta-isomerase: Thivi_1991.

Siroheme biosynthesis, glutamyl-tRNA => siroheme (module M00846, complete in this genome)
Step 1: L-Glutamyl-tRNA(Glu) <=> (S)-4-Amino-5-oxopentanoate. Reaction R04109 (Thivi_4174), as in step 2 of module M00121.
Step 2: (S)-4-Amino-5-oxopentanoate <=> 5-Aminolevulinate. Reaction R02272 (Thivi_3076), as in step 3 of module M00121.
Step 3: 5-Aminolevulinate <=> Porphobilinogen. Reaction R00036 (Thivi_3089), as in step 4 of module M00121.
Step 4: Porphobilinogen <=> Hydroxymethylbilane. Reaction R00084 (Thivi_3884), as in step 5 of module M00121.
Step 5: Hydroxymethylbilane <=> Uroporphyrinogen III. Reaction R03165 (Thivi_3883), as in step 6 of module M00121.
Step 6: Uroporphyrinogen III <=> Precorrin 2. 2 S-Adenosyl-L-methionine + Uroporphyrinogen III <=> 2 S-Adenosyl-L-homocysteine + Precorrin 2 (R03194, EC 2.1.1.107). Catalysed by uroporphyrin-III C-methyltransferase / precorrin-2 dehydrogenase / sirohydrochlorin ferrochelatase: Thivi_2162.
Step 7: Precorrin 2 <=> Sirohydrochlorin. Precorrin 2 + NAD+ <=> Sirohydrochlorin + NADH + H+ (R03947, EC 1.3.1.76). Catalysed by uroporphyrin-III C-methyltransferase / precorrin-2 dehydrogenase / sirohydrochlorin ferrochelatase: Thivi_2162.
Step 8: Sirohydrochlorin <=> Siroheme. Siroheme + 2 H+ <=> Fe2+ + Sirohydrochlorin (R02864, EC 4.99.1.4). Catalysed by uroporphyrin-III C-methyltransferase / precorrin-2 dehydrogenase / sirohydrochlorin ferrochelatase: Thivi_2162.

Ubiquinone biosynthesis, O2-independent, prokaryotes, chorismate (+ polyprenyl-PP) => ubiquinol (module M00989, complete in this genome)
Step 1: Chorismate <=> 4-Hydroxybenzoate. Reaction R01302 (Thivi_2245), as in step 1 of module M00117.
Step 2: 4-Hydroxybenzoate + all-trans-Polyprenyl diphosphate <=> 4-Hydroxy-3-polyprenylbenzoate. Reaction R05000 (Thivi_4155), as in step 2 of module M00117.
Step 3: 4-Hydroxy-3-polyprenylbenzoate <=> 2-Polyprenylphenol. Reaction R04985 (Thivi_3866, Thivi_3617), as in step 3 of module M00117.
Step 4: 2-Polyprenylphenol <=> 2-Polyprenyl-6-hydroxyphenol. 2-Polyprenylphenol + Prephenate + Acceptor <=> 2-Polyprenyl-6-hydroxyphenol + Phenylpyruvate + CO2 + Reduced acceptor (R13439, EC 1.97.1.15). Catalysed by 2-(all-trans-polyprenyl)phenol 6-hydroxylase (prephenate) UbiU: Thivi_1263; 2-(all-trans-polyprenyl)phenol 6-hydroxylase (prephenate) UbiV: Thivi_1264.
Step 5: 2-Polyprenyl-6-hydroxyphenol <=> 2-Polyprenyl-6-methoxyphenol. Reaction R08769 (Thivi_0754, Thivi_1029), as in step 5 of module M00117.
Step 6: 2-Polyprenyl-6-methoxyphenol <=> 2-Methoxy-6-all-trans-polyprenyl-1,4-benzoquinol. 2-Polyprenyl-6-methoxyphenol + Prephenate + Acceptor <=> 2-Methoxy-6-all-trans-polyprenyl-1,4-benzoquinol + Phenylpyruvate + CO2 + Reduced acceptor (R13440, EC 1.97.1.15). Catalysed by 2-(all-trans-polyprenyl)phenol 6-hydroxylase (prephenate) UbiU: Thivi_1263; 2-(all-trans-polyprenyl)phenol 6-hydroxylase (prephenate) UbiV: Thivi_1264.
Step 7: 2-Methoxy-6-all-trans-polyprenyl-1,4-benzoquinol <=> 5-Methoxy-2-methyl-3-(all-trans-polyprenyl)benzene-1,4-diol. Reaction R09737 (Thivi_1732, Thivi_2246), as in step 7 of module M00117.
Step 8: 5-Methoxy-2-methyl-3-(all-trans-polyprenyl)benzene-1,4-diol <=> 3-Demethylubiquinol. 5-Methoxy-2-methyl-3-(all-trans-polyprenyl)benzene-1,4-diol + Prephenate + Acceptor <=> 3-Demethylubiquinol + Phenylpyruvate + CO2 + Reduced acceptor (R13441, EC 1.97.1.15). Catalysed by 2-(all-trans-polyprenyl)phenol 6-hydroxylase (prephenate) UbiU: Thivi_1263; 2-(all-trans-polyprenyl)phenol 6-hydroxylase (prephenate) UbiV: Thivi_1264.
Step 9: 3-Demethylubiquinol <=> Ubiquinol. Reaction R12657 (Thivi_0754, Thivi_1029), as in step 9 of module M00117.

Shikimate pathway, phosphoenolpyruvate + erythrose-4P => chorismate (module M00022, complete in this genome)
Step 1: Phosphoenolpyruvate + D-Erythrose 4-phosphate <=> 2-Dehydro-3-deoxy-D-arabino-heptonate 7-phosphate. Phosphoenolpyruvate + D-Erythrose 4-phosphate + H2O <=> 2-Dehydro-3-deoxy-D-arabino-heptonate 7-phosphate + Orthophosphate (R01826, EC 2.5.1.54). Catalysed by 3-deoxy-7-phosphoheptulonate synthase: Thivi_2772.
Step 2: 2-Dehydro-3-deoxy-D-arabino-heptonate 7-phosphate <=> 3-Dehydroquinate. 2-Dehydro-3-deoxy-D-arabino-heptonate 7-phosphate <=> 3-Dehydroquinate + Orthophosphate (R03083, EC 4.2.3.4). Catalysed by 3-dehydroquinate synthase: Thivi_2859.
Step 3: 3-Dehydroquinate <=> 3-Dehydroshikimate. 3-Dehydroquinate <=> 3-Dehydroshikimate + H2O (R03084, EC 4.2.1.10). Catalysed by 3-dehydroquinate dehydratase II: Thivi_1099.
Step 4: 3-Dehydroshikimate <=> Shikimate. Shikimate + NADP+ <=> 3-Dehydroshikimate + NADPH + H+ (R02413, EC 1.1.1.25). Catalysed by shikimate dehydrogenase: Thivi_3088.
Step 5: Shikimate <=> Shikimate 3-phosphate. ATP + Shikimate <=> ADP + Shikimate 3-phosphate (R02412, EC 2.7.1.71). Catalysed by shikimate kinase: Thivi_2858.
Step 6: Shikimate 3-phosphate <=> 5-O-(1-Carboxyvinyl)-3-phosphoshikimate. Phosphoenolpyruvate + Shikimate 3-phosphate <=> Orthophosphate + 5-O-(1-Carboxyvinyl)-3-phosphoshikimate (R03460, EC 2.5.1.19). Catalysed by 3-phosphoshikimate 1-carboxyvinyltransferase: Thivi_0303.
Step 7: 5-O-(1-Carboxyvinyl)-3-phosphoshikimate <=> Chorismate. 5-O-(1-Carboxyvinyl)-3-phosphoshikimate <=> Chorismate + Orthophosphate (R01714, EC 4.2.3.5). Catalysed by chorismate synthase: Thivi_1751.

Tryptophan biosynthesis, chorismate => tryptophan (module M00023, complete in this genome)
Step 1: Chorismate <=> Anthranilate. Chorismate + Ammonia <=> Anthranilate + Pyruvate + H2O (R00985, EC 4.1.3.27). Catalysed by anthranilate synthase component I: Thivi_3479; anthranilate synthase component II: Thivi_3590. Alternatively: Chorismate + L-Glutamine <=> Anthranilate + Pyruvate + L-Glutamate (R00986, EC 4.1.3.27). Catalysed by anthranilate synthase component I: Thivi_3479; anthranilate synthase component II: Thivi_3590.
Step 2: Anthranilate <=> N-(5-Phospho-D-ribosyl)anthranilate. N-(5-Phospho-D-ribosyl)anthranilate + Diphosphate <=> Anthranilate + 5-Phospho-alpha-D-ribose 1-diphosphate (R01073, EC 2.4.2.18). Catalysed by anthranilate phosphoribosyltransferase: Thivi_3591.
Step 3: N-(5-Phospho-D-ribosyl)anthranilate <=> 1-(2-Carboxyphenylamino)-1-deoxy-D-ribulose 5-phosphate (R03509, EC 5.3.1.24). Catalysed by phosphoribosylanthranilate isomerase: Thivi_0918.
Step 4: 1-(2-Carboxyphenylamino)-1-deoxy-D-ribulose 5-phosphate <=> Indoleglycerol phosphate. 1-(2-Carboxyphenylamino)-1-deoxy-D-ribulose 5-phosphate <=> Indoleglycerol phosphate + CO2 + H2O (R03508, EC 4.1.1.48). Catalysed by indole-3-glycerol phosphate synthase: Thivi_3592.
Step 5: Indoleglycerol phosphate <=> L-Tryptophan. L-Serine + Indoleglycerol phosphate <=> L-Tryptophan + D-Glyceraldehyde 3-phosphate + H2O (R02722, EC 4.2.1.20). Catalysed by tryptophan synthase alpha chain: Thivi_0916; tryptophan synthase beta chain: Thivi_0917; tryptophan synthase beta chain: Thivi_0558.

Lycopene biosynthesis, geranylgeranyl-PP => lycopene (module M00097, complete in this genome)
Step 1: Geranylgeranyl diphosphate <=> Prephytoene diphosphate. 2 Geranylgeranyl diphosphate <=> Diphosphate + Prephytoene diphosphate (R02065, EC 2.5.1.32). Catalysed by 15-cis-phytoene synthase: Thivi_2024.
Step 2: Prephytoene diphosphate <=> 15-cis-Phytoene. Prephytoene diphosphate <=> Diphosphate + 15-cis-Phytoene (R04218, EC 2.5.1.32). Catalysed by 15-cis-phytoene synthase: Thivi_2024.
Step 3: 15-cis-Phytoene <=> 15,9'-dicis-Phytofluene. Reaction R09653. No gene is listed for this step.
Step 4: 15,9'-dicis-Phytofluene <=> 9,15,9'-tricis-zeta-Carotene. Reaction R09654. No gene is listed for this step.
Step 5: 9,15,9'-tricis-zeta-Carotene <=> 9,9'-dicis-zeta-Carotene. Reaction R09655. No gene is listed for this step.
Step 6: 9,9'-dicis-zeta-Carotene <=> 7,9,9'-tricis-Neurosporene. Reaction R09656. No gene is listed for this step.
Step 7: 7,9,9'-tricis-Neurosporene <=> 7,9,7',9'-tetracis-Lycopene. Reaction R09658. No gene is listed for this step.
Step 8: 7,9,7',9'-tetracis-Lycopene <=> Lycopene. Reaction R07512. No gene is listed for this step.
Step 9: From the product of step 2: 15-cis-Phytoene <=> all-trans-Phytofluene. 15-cis-Phytoene + Acceptor <=> all-trans-Phytofluene + Reduced acceptor (R09692, EC 1.3.99.28, 1.3.99.29, 1.3.99.31). Catalysed by phytoene desaturase: Thivi_2025.
Step 10: all-trans-Phytofluene <=> all-trans-zeta-Carotene. all-trans-Phytofluene + Acceptor <=> all-trans-zeta-Carotene + Reduced acceptor (R04787, EC 1.3.99.28, 1.3.99.29, 1.3.99.31). Catalysed by phytoene desaturase: Thivi_2025.
Step 11: all-trans-zeta-Carotene <=> all-trans-Neurosporene. all-trans-zeta-Carotene + Reduced acceptor + Oxygen <=> all-trans-Neurosporene + 2 H2O + Acceptor (R04798, EC 1.3.99.26, 1.3.99.28, 1.3.99.31). Catalysed by phytoene desaturase: Thivi_2025.
Step 12: all-trans-Neurosporene <=> Lycopene. all-trans-Neurosporene + Reduced acceptor + Oxygen <=> Lycopene + Acceptor + 2 H2O (R04800, EC 1.3.99.26, 1.3.99.31). Catalysed by phytoene desaturase: Thivi_2025.

Spirilloxanthin biosynthesis, bacteria, lycopene => spirilloxanthin (module M01039, complete in this genome)
Step 1: Lycopene <=> 1-Hydroxy-1,2-dihydrolycopene. Lycopene + H2O <=> 1-Hydroxy-1,2-dihydrolycopene (R07519, EC 4.2.1.131). Catalysed by carotenoid 1,2-hydratase: Thivi_2016.
Step 2: 1-Hydroxy-1,2-dihydrolycopene <=> 3,4-Dehydrorhodopin. 1-Hydroxy-1,2-dihydrolycopene + Acceptor <=> 3,4-Dehydrorhodopin + Reduced acceptor (R07520, EC 1.3.99.27). Catalysed by 1-hydroxycarotenoid 3,4-desaturase: Thivi_2015.
Step 3: 3,4-Dehydrorhodopin <=> Anhydrorhodovibrin. 3,4-Dehydrorhodopin + S-Adenosyl-L-methionine <=> Anhydrorhodovibrin + S-Adenosyl-L-homocysteine (R07521, EC 2.1.1.210). Catalysed by demethylspheroidene O-methyltransferase: Thivi_2013.
Step 4: Anhydrorhodovibrin <=> Rhodovibrin. Anhydrorhodovibrin + H2O <=> Rhodovibrin (R07522, EC 4.2.1.131). Catalysed by carotenoid 1,2-hydratase: Thivi_2016.
Step 5: Rhodovibrin <=> Hydroxyspirilloxanthin (R07523, EC 1.3.99.27). Catalysed by 1-hydroxycarotenoid 3,4-desaturase: Thivi_2015.
Step 6: Hydroxyspirilloxanthin <=> Spirilloxanthin. Hydroxyspirilloxanthin + S-Adenosyl-L-methionine <=> Spirilloxanthin + S-Adenosyl-L-homocysteine (R07524, EC 2.1.1.210). Catalysed by demethylspheroidene O-methyltransferase: Thivi_2013.

Pantothenate biosynthesis, valine/L-aspartate => pantothenate (module M00119, complete in this genome)
Step 1: L-Valine <=> 3-Methyl-2-oxobutanoic acid. Reaction R01214 (Thivi_0737), as in step 5 of module M00019.
Step 2: 3-Methyl-2-oxobutanoic acid <=> 2-Dehydropantoate. 5,10-Methylenetetrahydrofolate + 3-Methyl-2-oxobutanoic acid + H2O <=> Tetrahydrofolate + 2-Dehydropantoate (R01226, EC 2.1.2.11). Catalysed by 3-methyl-2-oxobutanoate hydroxymethyltransferase: Thivi_0098.
Step 3: 2-Dehydropantoate <=> (R)-Pantoate. (R)-Pantoate + NADP+ <=> 2-Dehydropantoate + NADPH + H+ (R02472, EC 1.1.1.169). Catalysed by 2-dehydropantoate 2-reductase: Thivi_3844.
Step 4: New starting compound: L-Aspartate <=> beta-Alanine. L-Aspartate <=> beta-Alanine + CO2 (R00489, EC 4.1.1.11). Catalysed by aspartate 1-decarboxylase: Thivi_0100.
Step 5: (R)-Pantoate + beta-Alanine <=> Pantothenate. ATP + (R)-Pantoate + beta-Alanine <=> AMP + Diphosphate + Pantothenate (R02473, EC 6.3.2.1). Catalysed by pantoate--beta-alanine ligase: Thivi_0099.

Leucine biosynthesis, 2-oxoisovalerate => 2-oxoisocaproate (module M00432, complete in this genome)
Step 1: 3-Methyl-2-oxobutanoic acid + Acetyl-CoA <=> alpha-Isopropylmalate. alpha-Isopropylmalate + CoA <=> Acetyl-CoA + 3-Methyl-2-oxobutanoic acid + H2O (R01213, EC 2.3.3.13). Catalysed by 2-isopropylmalate synthase: Thivi_3771, Thivi_4590.
Step 2: alpha-Isopropylmalate <=> (2R,3S)-3-Isopropylmalate. alpha-Isopropylmalate <=> 2-Isopropylmaleate + H2O (R03968, EC 4.2.1.33). Catalysed by 3-isopropylmalate/(R)-2-methylmalate dehydratase large subunit: Thivi_0924; 3-isopropylmalate/(R)-2-methylmalate dehydratase small subunit: Thivi_0923. Then: (2R,3S)-3-Isopropylmalate <=> 2-Isopropylmaleate + H2O (R04001, EC 4.2.1.33). Catalysed by 3-isopropylmalate/(R)-2-methylmalate dehydratase large subunit: Thivi_0924; 3-isopropylmalate/(R)-2-methylmalate dehydratase small subunit: Thivi_0923.
Step 3: (2R,3S)-3-Isopropylmalate => 4-Methyl-2-oxopentanoate. (2R,3S)-3-Isopropylmalate + NAD+ <=> (2S)-2-Isopropyl-3-oxosuccinate + NADH + H+ (R04426, EC 1.1.1.85). Catalysed by 3-isopropylmalate dehydrogenase: Thivi_0922. Then: 4-Methyl-2-oxopentanoate + CO2 <=> (2S)-2-Isopropyl-3-oxosuccinate (R01652). Non-enzymatic.
